KBase model GCF_000316625.1: Reactions with no subsystem (part 1 of 2)
Organism: Nostoc sp. PCC 7107
207 reactions and 214 genes.

reaction | equation | compartment | EC | gene rule | PMID
rxn05250_c0: FACOAL160(ISO) | ATP + CoA + fa6 -> PPi + AMP + fa6coa | cytosol | 6.2.1.3 | NOS7107_RS21665 and NOS7107_RS04920 and NOS7107_RS17405 and NOS7107_RS09730 and NOS7107_RS08505 and NOS7107_RS17330 | -
rxn10219_c0: isohexadecanoyl-1-acylglycerol-3-phosphate O-acyltransferase | fa6coa + 1-isohexadecanoyl-sn-glycerol 3-phosphate -> CoA + H+ + 1,2-diisohexadecanoyl-sn-glycerol 3-phosphate | cytosol | 2.3.1.51 | NOS7107_RS14345 and NOS7107_RS13475 and NOS7107_RS08750 | -
rxn10225_c0: isohexadecanoyl-phosphatidate cytidylyltransferase | CTP + 1,2-diisohexadecanoyl-sn-glycerol 3-phosphate <-> PPi + H+ + CDP-1,2-diisohexadecanoylglycerol | cytosol | 2.7.7.41 | NOS7107_RS19995 | -
rxn10264_c0: isohexadecanoyl-CDPdiacylglycerol:sn-glycerol-3-phosphate 3-phosphatidyltransferase | Glycerol-3-phosphate + CDP-1,2-diisohexadecanoylglycerol <-> CMP + Diisohexadecanoylphosphatidylglycerophosphate | cytosol | 2.7.8.5 | NOS7107_RS24940 | -
rxn10258_c0: isohexadecanoyl-Diacylglycerol kinase | ATP + 1,2-Diisohexadecanoyl-sn-glycerol <-> ADP + 1,2-diisohexadecanoyl-sn-glycerol 3-phosphate | cytosol | 2.7.1.107 | NOS7107_RS25050 | -
rxn10210_c0: isohexadecanoyl-glycerol-3-phosphate O-acyltransferase | Glycerol-3-phosphate + fa6coa -> CoA + 1-isohexadecanoyl-sn-glycerol 3-phosphate | cytosol | 2.3.1.15 | NOS7107_RS08735 and NOS7107_RS16305 | -
rxn05456_c0: 14-methyl-pentadecanoyl-ACP:[acyl-carrier-protein] transferase | CoA + 2 H+ + 14-methyl-pentadecanoyl-ACP <-> fa6coa + ACP | cytosol | 2.3.1.0 | NOS7107_RS17450 and NOS7107_RS08745 and NOS7107_RS17335 | -
rxn05457_c0: [Acyl-carrier-protein] acetyltransferase | CoA + Myristoyl-ACP <-> Myristoyl-CoA + ACP | cytosol | - | NOS7107_RS17450 and NOS7107_RS08745 and NOS7107_RS17335 | -
rxn10203_c0: myristoyl-glycerol-3-phosphate O-acyltransferase | Glycerol-3-phosphate + Myristoyl-CoA -> CoA + 1-tetradecanoyl-sn-glycerol 3-phosphate | cytosol | 2.3.1.15 | NOS7107_RS08735 and NOS7107_RS16305 | -
rxn10212_c0: myristoyl-1-acylglycerol-3-phosphate O-acyltransferase | H+ + Myristoyl-CoA + 1-tetradecanoyl-sn-glycerol 3-phosphate -> CoA + 1,2-ditetradecanoyl-sn-glycerol 3-phosphate | cytosol | 2.3.1.51 | NOS7107_RS14345 and NOS7107_RS13475 and NOS7107_RS08750 | -
rxn05459_c0: stearyl-ACP:[acyl-carrier-protein] transferase | CoA + H+ + Octodecanoyl-ACP <-> strcoa + ACP | cytosol | 2.3.1.3 | NOS7107_RS17450 and NOS7107_RS08745 and NOS7107_RS17335 | -
rxn10213_c0: stearoyl-1-acylglycerol-3-phosphate O-acyltransferase | H+ + strcoa + 1-octadecanoyl-sn-glycerol 3-phosphate -> CoA + 1,2-dioctadecanoyl-sn-glycerol 3-phosphate | cytosol | 2.3.1.51 | NOS7107_RS14345 and NOS7107_RS13475 and NOS7107_RS08750 | -
rxn05453_c0: 13-methyl-tetra-decanoyl-ACP:[acyl-carrier-protein] transferase | CoA + 2 H+ + 13-methyl-tetra-decanoyl-ACP <-> fa3coa + ACP | cytosol | 2.3.1.0 | NOS7107_RS17450 and NOS7107_RS08745 and NOS7107_RS17335 | -
rxn10208_c0: isopentadecanoyl-glycerol-3-phosphate O-acyltransferase | Glycerol-3-phosphate + fa3coa -> CoA + 1-isopentadecanoyl-sn-glycerol 3-phosphate | cytosol | 2.3.1.15 | NOS7107_RS08735 and NOS7107_RS16305 | -
rxn10217_c0: isopentadecanoyl-1-acylglycerol-3-phosphate O-acyltransferase | fa3coa + 1-isopentadecanoyl-sn-glycerol 3-phosphate -> CoA + H+ + 1,2-diisopentadecanoyl-sn-glycerol 3-phosphate | cytosol | 2.3.1.51 | NOS7107_RS14345 and NOS7107_RS13475 and NOS7107_RS08750 | -
rxn10256_c0: isopentadecanoyl-Diacylglycerol kinase | ATP + 1,2-Diisopentadecanoyl-sn-glycerol <-> ADP + 1,2-diisopentadecanoyl-sn-glycerol 3-phosphate | cytosol | 2.7.1.107 | NOS7107_RS25050 | -
rxn10223_c0: isopentadecanoyl-phosphatidate cytidylyltransferase | CTP + 1,2-diisopentadecanoyl-sn-glycerol 3-phosphate <-> PPi + H+ + CDP-1,2-diisopentadecanoylglycerol | cytosol | 2.7.7.41 | NOS7107_RS19995 | -
rxn10262_c0: isopentadecanoyl-CDPdiacylglycerol:sn-glycerol-3-phosphate 3-phosphatidyltransferase | Glycerol-3-phosphate + CDP-1,2-diisopentadecanoylglycerol <-> CMP + Diisopentadecanoylphosphatidylglycerophosphate | cytosol | 2.7.8.5 | NOS7107_RS24940 | -
rxn05358_c0: 2-methylbutanoyl-CoA:[acyl-carrier-protein] transferase | 2-Methylbutyryl-CoA + ACP <-> CoA + H+ + 2-methylbutyryl-ACP | cytosol | 2.3.1.0 | NOS7107_RS17450 and NOS7107_RS08745 and NOS7107_RS17335 | -
rxn05359_c0: 4-methyl-3-oxo-hexanoyl-ACP:malonyl-[acyl-carrier-protein] C-acyltransferase (decarboxylating) | Malonyl-acyl-carrierprotein- + 2-methylbutyryl-ACP -> CO2 + ACP + 4-methyl-3-oxo-hexanoyl-ACP | cytosol | 2.3.1.0 | NOS7107_RS08740 and NOS7107_RS23690 and NOS7107_RS13495 and NOS7107_RS12200 | -
rxn05408_c0: 2-methylpropionyl-CoA:[acyl-carrier-protein] transferase | Isobutyryl-CoA + ACP <-> CoA + H+ + isobutyryl-ACP | cytosol | 2.3.1.0 | NOS7107_RS17450 and NOS7107_RS08745 and NOS7107_RS17335 | -
rxn05409_c0: 2-methylpropionyl-ACP:malonyl-[acyl-carrier-protein] C-acyltransferase (decarboxylating) | Malonyl-acyl-carrierprotein- + isobutyryl-ACP -> CO2 + ACP + 4-methyl-3-oxo-pentanoyl-ACP | cytosol | 2.3.1.0 | NOS7107_RS08740 and NOS7107_RS23690 and NOS7107_RS13495 and NOS7107_RS12200 | -
rxn05452_c0: 14-methyl-hexa-decanoyl-ACP:[acyl-carrier-protein] transferase | CoA + 2 H+ + 14-methyl-hexa-decanoyl-ACP <-> fa12coa + ACP | cytosol | 2.3.1.0 | NOS7107_RS17450 and NOS7107_RS08745 and NOS7107_RS17335 | -
rxn10215_c0: anteisoheptadecanoyl-1-acylglycerol-3-phosphate O-acyltransferase | fa12coa + 1-anteisoheptadecanoyl-sn-glycerol 3-phosphate -> CoA + H+ + 1,2-dianteisoheptadecanoyl-sn-glycerol 3-phosphate | cytosol | 2.3.1.51 | NOS7107_RS14345 and NOS7107_RS13475 and NOS7107_RS08750 | -
rxn10254_c0: anteisoheptadecanoyl-Diacylglycerol kinase | ATP + 1,2-Dianteisoheptadecanoyl-sn-glycerol <-> ADP + 1,2-dianteisoheptadecanoyl-sn-glycerol 3-phosphate | cytosol | 2.7.1.107 | NOS7107_RS25050 | -
rxn10221_c0: anteisoheptadecanoyl-phosphatidate cytidylyltransferase | CTP + 1,2-dianteisoheptadecanoyl-sn-glycerol 3-phosphate <-> PPi + H+ + CDP-1,2-dianteisoheptadecanoylglycerol | cytosol | 2.7.7.41 | NOS7107_RS19995 | -
rxn10260_c0: anteisoheptadecanoyl-CDPdiacylglycerol:sn-glycerol-3-phosphate 3-phosphatidyltransferase | Glycerol-3-phosphate + CDP-1,2-dianteisoheptadecanoylglycerol <-> CMP + Dianteisoheptadecanoylphosphatidylglycerophosphate | cytosol | 2.7.8.5 | NOS7107_RS24940 | -
rxn10266_c0: anteisoheptadecanoyl-Phosphatidylglycerophosphate phosphohydrolase | H2O + Dianteisoheptadecanoylphosphatidylglycerophosphate -> Phosphate + H+ + Dianteisoheptadecanoylphosphatidylglycerol | cytosol | 3.1.3.27 | - | -
rxn10338_c0: anteisoheptadecanoyl-cardiolipin synthase | 2 Dianteisoheptadecanoylphosphatidylglycerol -> Glycerol + Anteisoheptadecanoylcardiolipin (B. subtilis) | cytosol | - | - | -
bio1_biomass: GramNegativeBiomass auto biomass | 35.5403 H2O + 40.1102 ATP + 0.00309647 NAD + 0.00309647 NADP + 0.00309647 CoA + 0.00309647 FAD + 0.00309647 Pyridoxal phosphate + 0.00309647 S-Adenosyl-L-methionine + 0.219088 L-Glutamate + 0.00309647 Heme + 0.00309647 Mn2+ + 0.50987 Glycine + 0.00309647 Zn2+ + 0.427934 L-Alanine + 0.135407 GTP + 0.285438 L-Lysine + 0.200831 L-Aspartate + 0.00309647 GSH + 0.00309647 Sulfate + 0.246697 L-Arginine + 0.0841036 CTP + 0.219088 L-Glutamine + 0.179456 L-Serine + 0.00309647 TPP + 0.00309647 Cu2+ + 0.127801 L-Methionine + 0.0908319 UTP + 0.00309647 Ca2+ + 0.0472019 L-Tryptophan + 0.154519 L-Phenylalanine + 0.120677 L-Tyrosine + 0.0761465 L-Cysteine + 0.00309647 Tetrahydrofolate + 0.00309647 Cl- + 0.375389 L-Leucine + 0.0190985 dATP + 0.00309647 Putrescine + 0.0792636 L-Histidine + 0.184355 L-Proline + 0.200831 L-Asparagine + 0.00309647 Co2+ + 0.352233 L-Valine + 0.211073 L-Threonine + 0.00309647 Calomide + 0.00309647 10-Formyltetrahydrofolate + 0.00309647 K+ + 0.00309647 Riboflavin + 0.012946 dGTP + 0.00309647 Mg + 0.00309647 Spermidine + 0.241799 L-Isoleucine + 0.00309647 5-Methyltetrahydrofolate + 0.012946 dCTP + 0.0190985 TTP + 0.00309647 Siroheme + 0.0250106 Bactoprenyl diphosphate + 0.00309647 Fe2+ + 0.00309647 fe3 + 0.00309647 ACP + 0.00309647 2-Demethylmenaquinone 8 + 0.0250106 core oligosaccharide lipid A + 0.00309647 Menaquinone 8 + 0.010648 phosphatidylethanolamine dioctadecanoyl + 0.010648 Phosphatidylglycerol dioctadecanoyl + 0.00309647 Ubiquinone-8 + 0.0250106 Peptidoglycan polymer (n subunits) + 0.010648 Diisoheptadecanoylphosphatidylethanolamine + 0.010648 Dianteisoheptadecanoylphosphatidylethanolamine + 0.010648 Diisoheptadecanoylphosphatidylglycerol + 0.010648 Dianteisoheptadecanoylphosphatidylglycerol + 0.010648 Stearoylcardiolipin (B. subtilis) + 0.010648 Isoheptadecanoylcardiolipin (B. subtilis) + 0.010648 Anteisoheptadecanoylcardiolipin (B. subtilis) + Protein biosynthesis + DNA replication + RNA transcription -> 40 ADP + 39.9969 Phosphate + 0.484607 PPi + 40 H+ + 0.00309647 Dimethylbenzimidazole + 0.00309647 Cobinamide + Biomass + 0.00309647 apo-ACP + 0.0250106 Peptidoglycan polymer (n-1 subunits) | cytosol | - | - | -
rxn10195_c0: Teichoic acid (glucose substituted) export | Prenol-45n teichoic acid-glucose substituted + Peptidoglycan polymer (n-1 subunits) <-> H+ + Undecaprenylphosphate + glycerol teichoic acid (n=45), linked, glucose substituted | cytosol | 3.6.3.40 | NOS7107_RS27120 and NOS7107_RS05405 and NOS7107_RS00700 | -
rxn10194_c0: Teichoic acid (unsubstituted) export | Prenol-45n teichoic acid + Peptidoglycan polymer (n-1 subunits) <-> H+ + Undecaprenylphosphate + glycerol teichoic acid (n=45), linked, unsubstituted | cytosol | 3.6.3.40 | NOS7107_RS05405 and NOS7107_RS27120 and NOS7107_RS00700 | -
rxn10196_c0: Teichoic acid (D-alanine substituted) export | Prenol-45n teichoic acid-alanine substituted + Peptidoglycan polymer (n-1 subunits) <-> H+ + Undecaprenylphosphate + glycerol teichoic acid (n=45), linked, D-ala substituted | cytosol | 3.6.3.40 | NOS7107_RS27120 and NOS7107_RS05405 and NOS7107_RS00700 | -
rxn10199_c0: Peptidoglycan subunit synthesis | Undecaprenyl-diphospho-N-acetylmuramoyl--N-acetylglucosamine-L-ala-D-glu-meso-2-6-diaminopimeloyl-D-ala-D-ala + Peptidoglycan polymer (n-1 subunits) <-> Bactoprenyl diphosphate + Peptidoglycan polymer (n subunits) | cytosol | - | NOS7107_RS08430 and NOS7107_RS02585 and NOS7107_RS19650 and NOS7107_RS22360 | -
rxn10227_c0: anteisoheptadecanoyl-CDPdiacylglycerol-serine O-phosphatidyltransferase | L-Serine + CDP-1,2-dianteisoheptadecanoylglycerol -> CMP + 2 H+ + Dianteisoheptadecanoylphosphatidylserine | cytosol | 2.7.8.8 | - | -
rxn10233_c0: anteisoheptadecanoyl-phosphatidylserine decarboxylase | 2 H+ + Dianteisoheptadecanoylphosphatidylserine -> CO2 + Dianteisoheptadecanoylphosphatidylethanolamine | cytosol | 4.1.1.65 | - | -
rxn10206_c0: anteisoheptadecanoyl-glycerol-3-phosphate O-acyltransferase | Glycerol-3-phosphate + fa12coa -> CoA + 1-anteisoheptadecanoyl-sn-glycerol 3-phosphate | cytosol | 2.3.1.15 | NOS7107_RS08735 and NOS7107_RS16305 | -
rxn05451_c0: 12-methyl-tetra-decanoyl-ACP:[acyl-carrier-protein] transferase | CoA + 2 H+ + 12-methyl-tetra-decanoyl-ACP <-> fa4coa + ACP | cytosol | 2.3.1.0 | NOS7107_RS17450 and NOS7107_RS08745 and NOS7107_RS17335 | -
rxn10209_c0: anteisopentadecanoyl-glycerol-3-phosphate O-acyltransferase | Glycerol-3-phosphate + fa4coa -> CoA + 1-anteisopentadecanoyl-sn-glycerol 3-phosphate | cytosol | 2.3.1.15 | NOS7107_RS08735 and NOS7107_RS16305 | -
rxn10218_c0: anteisopentadecanoyl-1-acylglycerol-3-phosphate O-acyltransferase | fa4coa + 1-anteisopentadecanoyl-sn-glycerol 3-phosphate -> CoA + H+ + 1,2-dianteisopentadecanoyl-sn-glycerol 3-phosphate | cytosol | 2.3.1.51 | NOS7107_RS14345 and NOS7107_RS13475 and NOS7107_RS08750 | -
rxn10224_c0: anteisopentadecanoyl-phosphatidate cytidylyltransferase | CTP + 1,2-dianteisopentadecanoyl-sn-glycerol 3-phosphate <-> PPi + H+ + CDP-1,2-dianteisopentadecanoylglycerol | cytosol | 2.7.7.41 | NOS7107_RS19995 | -
rxn10263_c0: anteisopentadecanoyl-CDPdiacylglycerol:sn-glycerol-3-phosphate 3-phosphatidyltransferase | Glycerol-3-phosphate + CDP-1,2-dianteisopentadecanoylglycerol <-> CMP + Dianteisopentadecanoylphosphatidylglycerophosphate | cytosol | 2.7.8.5 | NOS7107_RS24940 | -
rxn10257_c0: anteisopentadecanoyl-Diacylglycerol kinase | ATP + 1,2-Dianteisopentadecanoyl-sn-glycerol <-> ADP + 1,2-dianteisopentadecanoyl-sn-glycerol 3-phosphate | cytosol | 2.7.1.107 | NOS7107_RS25050 | -
rxn05455_c0: 12-methyl-tridecanoyl-ACP:[acyl-carrier-protein] transferase | CoA + 2 H+ + 12-methyl-tridecanoyl-ACP <-> fa1coa + ACP | cytosol | 2.3.1.0 | NOS7107_RS17450 and NOS7107_RS08745 and NOS7107_RS17335 | -
rxn10216_c0: isotetradecanoyl-1-acylglycerol-3-phosphate O-acyltransferase | fa1coa + 1-isotetradecanoyl-sn-glycerol 3-phosphate -> CoA + H+ + 1,2-diisotetradecanoyl-sn-glycerol 3-phosphate | cytosol | 2.3.1.51 | NOS7107_RS14345 and NOS7107_RS13475 and NOS7107_RS08750 | -
rxn10222_c0: isotetradecanoyl-phosphatidate cytidylyltransferase | CTP + 1,2-diisotetradecanoyl-sn-glycerol 3-phosphate <-> PPi + H+ + CDP-1,2-diisotetradecanoylglycerol | cytosol | 2.7.7.41 | NOS7107_RS19995 | -
rxn10261_c0: isotetradecanoyl-CDPdiacylglycerol:sn-glycerol-3-phosphate 3-phosphatidyltransferase | Glycerol-3-phosphate + CDP-1,2-diisotetradecanoylglycerol <-> CMP + Diisotetradecanoylphosphatidylglycerophosphate | cytosol | 2.7.8.5 | NOS7107_RS24940 | -
rxn10255_c0: isotetradecanoyl-Diacylglycerol kinase | ATP + 1,2-Diisotetradecanoyl-sn-glycerol <-> ADP + 1,2-diisotetradecanoyl-sn-glycerol 3-phosphate | cytosol | 2.7.1.107 | NOS7107_RS25050 | -
rxn10207_c0: isotetradecanoyl-glycerol-3-phosphate O-acyltransferase | Glycerol-3-phosphate + fa1coa -> CoA + 1-isotetradecanoyl-sn-glycerol 3-phosphate | cytosol | 2.3.1.15 | NOS7107_RS08735 and NOS7107_RS16305 | -
rxn05454_c0: 15-methyl-hexa-decanoyl-ACP:[acyl-carrier-protein] transferase | CoA + 2 H+ + 15-methyl-hexa-decanoyl-ACP <-> fa11coa + ACP | cytosol | 2.3.1.0 | NOS7107_RS17450 and NOS7107_RS08745 and NOS7107_RS17335 | -
rxn10205_c0: isoheptadecanoyl-glycerol-3-phosphate O-acyltransferase | Glycerol-3-phosphate + fa11coa -> CoA + 1-isoheptadecanoyl-sn-glycerol 3-phosphate | cytosol | 2.3.1.15 | NOS7107_RS08735 and NOS7107_RS16305 | -
rxn10214_c0: isoheptadecanoyl-1-acylglycerol-3-phosphate O-acyltransferase | fa11coa + 1-isoheptadecanoyl-sn-glycerol 3-phosphate -> CoA + H+ + 1,2-diisoheptadecanoyl-sn-glycerol 3-phosphate | cytosol | 2.3.1.51 | NOS7107_RS14345 and NOS7107_RS13475 and NOS7107_RS08750 | -
rxn10253_c0: isoheptadecanoyl-Diacylglycerol kinase | ATP + 1,2-Diisoheptadecanoyl-sn-glycerol <-> ADP + 1,2-diisoheptadecanoyl-sn-glycerol 3-phosphate | cytosol | 2.7.1.107 | NOS7107_RS25050 | -
rxn10220_c0: isoheptadecanoyl-phosphatidate cytidylyltransferase | CTP + 1,2-diisoheptadecanoyl-sn-glycerol 3-phosphate <-> PPi + H+ + CDP-1,2-diisoheptadecanoylglycerol | cytosol | 2.7.7.41 | NOS7107_RS19995 | -
rxn10259_c0: isoheptadecanoyl-CDPdiacylglycerol:sn-glycerol-3-phosphate 3-phosphatidyltransferase | Glycerol-3-phosphate + CDP-1,2-diisoheptadecanoylglycerol <-> CMP + Diisoheptadecanoylphosphatidylglycerophosphate | cytosol | 2.7.8.5 | NOS7107_RS24940 | -
rxn10265_c0: isoheptadecanoyl-Phosphatidylglycerophosphate phosphohydrolase | H2O + Diisoheptadecanoylphosphatidylglycerophosphate -> Phosphate + H+ + Diisoheptadecanoylphosphatidylglycerol | cytosol | 3.1.3.27 | - | -
rxn10337_c0: isoheptadecanoyl-cardiolipin synthase | 2 Diisoheptadecanoylphosphatidylglycerol -> Glycerol + Isoheptadecanoylcardiolipin (B. subtilis) | cytosol | - | - | -
rxn10226_c0: isoheptadecanoyl-CDPdiacylglycerol-serine O-phosphatidyltransferase | L-Serine + CDP-1,2-diisoheptadecanoylglycerol -> CMP + 2 H+ + Diisoheptadecanoylphosphatidylserine | cytosol | 2.7.8.8 | - | -
rxn10232_c0: isoheptadecanoyl-phosphatidylserine decarboxylase | 2 H+ + Diisoheptadecanoylphosphatidylserine -> CO2 + Diisoheptadecanoylphosphatidylethanolamine | cytosol | 4.1.1.65 | - | -
rxn05383_c0: 3-methylbutanoyl-CoA:[acyl-carrier-protein] transferase | Isovaleryl-CoA + ACP <-> CoA + H+ + isovaleryl-ACP | cytosol | 2.3.1.0 | NOS7107_RS17450 and NOS7107_RS08745 and NOS7107_RS17335 | -
rxn05384_c0: 3-methylbutanoyl-ACP:malonyl-[acyl-carrier-protein] C-acyltransferase (decarboxylating) | Malonyl-acyl-carrierprotein- + isovaleryl-ACP -> CO2 + ACP + 5-methyl-3-oxo-hexanoyl-ACP | cytosol | 2.3.1.0 | NOS7107_RS08740 and NOS7107_RS23690 and NOS7107_RS13495 and NOS7107_RS12200 | -
rxn05385_c0: 5-methyl-3-oxo-hexanoyl-ACP:NADP+ oxidoreductase | NADPH + H+ + 5-methyl-3-oxo-hexanoyl-ACP <-> NADP + 5-methyl-3-hydroxy-hexanoyl-ACP | cytosol | 1.1.1.0 | NOS7107_RS16125 and NOS7107_RS26365 and NOS7107_RS08525 and NOS7107_RS20990 and NOS7107_RS05520 and NOS7107_RS06580 and NOS7107_RS17425 and NOS7107_RS13775 and NOS7107_RS15935 and NOS7107_RS04745 and NOS7107_RS06735 | -
rxn05386_c0: 5-methyl-3-hydroxy-hexanoyl-ACP hydro-lyase | 5-methyl-3-hydroxy-hexanoyl-ACP -> H2O + 5-methyl-trans-hex-2-enoyl-ACP | cytosol | 4.2.1.0 | - | -
rxn05439_c0: 5-methyl-trans-hex-2-enoyl-ACP:NAD+ oxidoreductase (A-specific) | NADH + H+ + 5-methyl-trans-hex-2-enoyl-ACP -> NAD + 5-methyl-hexanoyl-ACP | cytosol | 1.3.1.0 | NOS7107_RS12285 | -
rxn05388_c0: 5-methyl-hexanoyl-ACP:malonyl-[acyl-carrier-protein] C-acyltransferase (decarboxylating) | Malonyl-acyl-carrierprotein- + 5-methyl-hexanoyl-ACP -> CO2 + ACP + 7-methyl-3-oxo-octanoyl-ACP | cytosol | 2.3.1.0 | NOS7107_RS08740 and NOS7107_RS23690 and NOS7107_RS13495 and NOS7107_RS12200 | -
rxn05389_c0: 7-methyl-3-oxo-octanoyl-ACP:NADP+ oxidoreductase | NADPH + H+ + 7-methyl-3-oxo-octanoyl-ACP <-> NADP + 7-methyl-3-hydroxy-octanoyl-ACP | cytosol | 1.1.1.0 | NOS7107_RS16125 and NOS7107_RS26365 and NOS7107_RS08525 and NOS7107_RS20990 and NOS7107_RS05520 and NOS7107_RS06580 and NOS7107_RS17425 and NOS7107_RS13775 and NOS7107_RS15935 and NOS7107_RS04745 and NOS7107_RS06735 | -
rxn05390_c0: 7-methyl-3-hydroxy-octanoyl-ACP hydro-lyase | 7-methyl-3-hydroxy-octanoyl-ACP -> H2O + 7-methyl-trans-oct-2-enoyl-ACP | cytosol | 4.2.1.0 | - | -
rxn05440_c0: 7-methyl-trans-oct-2-enoyl-ACP:NAD+ oxidoreductase (A-specific) | NADH + H+ + 7-methyl-trans-oct-2-enoyl-ACP -> NAD + 7-methyl-octanoyl-ACP | cytosol | 1.3.1.0 | NOS7107_RS12285 | -
rxn05392_c0: 7-methyl-octanoyl-ACP:malonyl-[acyl-carrier-protein] C-acyltransferase (decarboxylating) | Malonyl-acyl-carrierprotein- + 7-methyl-octanoyl-ACP -> CO2 + ACP + 9-methyl-3-oxo-decanoyl-ACP | cytosol | 2.3.1.0 | NOS7107_RS08740 and NOS7107_RS23690 and NOS7107_RS13495 and NOS7107_RS12200 | -
rxn05393_c0: 9-methyl-3-oxo-decanoyl-ACP:NADP+ oxidoreductase | NADPH + H+ + 9-methyl-3-oxo-decanoyl-ACP <-> NADP + 9-methyl-3-hydroxy-decanoyl-ACP | cytosol | 1.1.1.0 | NOS7107_RS26365 and NOS7107_RS08525 and NOS7107_RS20990 and NOS7107_RS04745 and NOS7107_RS05520 and NOS7107_RS06580 and NOS7107_RS17425 and NOS7107_RS13775 and NOS7107_RS15935 and NOS7107_RS16125 and NOS7107_RS06735 | -
rxn05394_c0: 9-methyl-3-hydroxy-decanoyl-ACP hydro-lyase | 9-methyl-3-hydroxy-decanoyl-ACP -> H2O + 9-methyl-trans-dec-2-enoyl-ACP | cytosol | 4.2.1.0 | - | -
rxn05441_c0: 9-methyl-trans-dec-2-enoyl-ACP:NAD+ oxidoreductase (A-specific) | NADH + H+ + 9-methyl-trans-dec-2-enoyl-ACP -> NAD + 9-methyl-decanoyl-ACP | cytosol | 1.3.1.0 | NOS7107_RS12285 | -
rxn05396_c0: 9-methyl-decanoyl-ACP:malonyl-[acyl-carrier-protein] C-acyltransferase (decarboxylating) | Malonyl-acyl-carrierprotein- + 9-methyl-decanoyl-ACP -> CO2 + ACP + 11-methyl-3-oxo-dodecanoyl-ACP | cytosol | 2.3.1.0 | NOS7107_RS08740 and NOS7107_RS23690 and NOS7107_RS13495 and NOS7107_RS12200 | -
rxn05397_c0: 11-methyl-3-oxo-dodecanoyl-ACP:NADP+ oxidoreductase | NADPH + H+ + 11-methyl-3-oxo-dodecanoyl-ACP <-> NADP + 11-methyl-3-hydroxy-dodecanoyl-ACP | cytosol | 1.1.1.0 | NOS7107_RS26365 and NOS7107_RS08525 and NOS7107_RS20990 and NOS7107_RS04745 and NOS7107_RS05520 and NOS7107_RS06580 and NOS7107_RS17425 and NOS7107_RS13775 and NOS7107_RS15935 and NOS7107_RS16125 and NOS7107_RS06735 | -
rxn05398_c0: 11-methyl-3-hydroxy-dodecanoyl-ACP hydro-lyase | 11-methyl-3-hydroxy-dodecanoyl-ACP -> H2O + 11-methyl-trans-dodec-2-enoyl-ACP | cytosol | 4.2.1.0 | - | -
rxn05442_c0: 11-methyl-trans-dodec-2-enoyl-ACP:NAD+ oxidoreductase (A-specific) | NADH + H+ + 11-methyl-trans-dodec-2-enoyl-ACP -> NAD + 11-methyl-dodecanoyl-ACP | cytosol | 1.3.1.0 | NOS7107_RS12285 | -
rxn05400_c0: 11-methyl-dodecanoyl-ACP:malonyl-[acyl-carrier-protein] C-acyltransferase (decarboxylating) | Malonyl-acyl-carrierprotein- + 11-methyl-dodecanoyl-ACP -> CO2 + ACP + 13-methyl-3-oxo-tetra-decanoyl-ACP | cytosol | 2.3.1.0 | NOS7107_RS08740 and NOS7107_RS23690 and NOS7107_RS13495 and NOS7107_RS12200 | -
rxn05401_c0: 13-methyl-3-oxo-tetra-decanoyl-ACP:NADP+ oxidoreductase | NADPH + H+ + 13-methyl-3-oxo-tetra-decanoyl-ACP <-> NADP + 13-methyl-3-hydroxy-tetra-decanoyl-ACP | cytosol | 1.1.1.0 | NOS7107_RS16125 and NOS7107_RS17425 and NOS7107_RS08525 and NOS7107_RS20990 and NOS7107_RS06580 and NOS7107_RS05520 and NOS7107_RS26365 and NOS7107_RS13775 and NOS7107_RS15935 and NOS7107_RS04745 and NOS7107_RS06735 | -
rxn05402_c0: 13-methyl-3-hydroxy-tetra-decanoyl-ACP hydro-lyase | 13-methyl-3-hydroxy-tetra-decanoyl-ACP -> H2O + 13-methyl-trans-tetra-dec-2-enoyl-ACP | cytosol | 4.2.1.0 | - | -
rxn05443_c0: 13-methyl-trans-tetra-dec-2-enoyl-ACP:NAD+ oxidoreductase (A-specific) | NADH + H+ + 13-methyl-trans-tetra-dec-2-enoyl-ACP -> NAD + 13-methyl-tetra-decanoyl-ACP | cytosol | 1.3.1.0 | NOS7107_RS12285 | -
rxn05404_c0: 13-methyl-tetra-decanoyl-ACP:malonyl-[acyl-carrier-protein] C-acyltransferase (decarboxylating) | Malonyl-acyl-carrierprotein- + 13-methyl-tetra-decanoyl-ACP -> CO2 + ACP + 15-methyl-3-oxo-hexa-decanoyl-ACP | cytosol | 2.3.1.0 | NOS7107_RS08740 and NOS7107_RS23690 and NOS7107_RS13495 and NOS7107_RS12200 | -
rxn05405_c0: 15-methyl-3-oxo-hexa-decanoyl-ACP:NADP+ oxidoreductase | NADPH + H+ + 15-methyl-3-oxo-hexa-decanoyl-ACP <-> NADP + 15-methyl-3-hydroxy-hexa-decanoyl-ACP | cytosol | 1.1.1.0 | NOS7107_RS16125 and NOS7107_RS26365 and NOS7107_RS08525 and NOS7107_RS20990 and NOS7107_RS05520 and NOS7107_RS06580 and NOS7107_RS17425 and NOS7107_RS13775 and NOS7107_RS15935 and NOS7107_RS04745 and NOS7107_RS06735 | -
rxn05406_c0: 15-methyl-3-hydroxy-hexa-decanoyl-ACP hydro-lyase | 15-methyl-3-hydroxy-hexa-decanoyl-ACP -> H2O + 15-methyl-trans-hexa-dec-2-enoyl-ACP | cytosol | 4.2.1.0 | - | -
rxn05444_c0: 15-methyl-trans-hexa-dec-2-enoyl-ACP:NAD+ oxidoreductase (A-specific) | NADH + H+ + 15-methyl-trans-hexa-dec-2-enoyl-ACP -> NAD + 15-methyl-hexa-decanoyl-ACP | cytosol | 1.3.1.0 | NOS7107_RS12285 | -
rxn05410_c0: 4-methyl-3-oxo-pentanoyl-ACP:NADP+ oxidoreductase | NADPH + H+ + 4-methyl-3-oxo-pentanoyl-ACP <-> NADP + 4-methyl-3-hydroxy-pentanoyl-ACP | cytosol | 1.1.1.0 | NOS7107_RS13775 and NOS7107_RS08525 and NOS7107_RS20990 and NOS7107_RS04745 and NOS7107_RS05520 and NOS7107_RS06580 and NOS7107_RS26365 and NOS7107_RS17425 and NOS7107_RS15935 and NOS7107_RS16125 and NOS7107_RS06735 | -
rxn05360_c0: 4-methyl-3-oxo-hexanoyl-ACP:NADP+ oxidoreductase | NADPH + H+ + 4-methyl-3-oxo-hexanoyl-ACP <-> NADP + 4-methyl-3-hydroxy-hexanoyl-ACP | cytosol | 1.1.1.0 | NOS7107_RS16125 and NOS7107_RS26365 and NOS7107_RS08525 and NOS7107_RS20990 and NOS7107_RS05520 and NOS7107_RS06580 and NOS7107_RS17425 and NOS7107_RS13775 and NOS7107_RS15935 and NOS7107_RS04745 and NOS7107_RS06735 | -
rxn05361_c0: 4-methyl-3-hydroxy-hexanoyl-ACP hydro-lyase | 4-methyl-3-hydroxy-hexanoyl-ACP -> H2O + 4-methyl-trans-hex-2-enoyl-ACP | cytosol | 4.2.1.0 | - | -
rxn05433_c0: 4-methyl-trans-hex-2-enoyl-ACP:NAD+ oxidoreductase (A-specific) | NADH + H+ + 4-methyl-trans-hex-2-enoyl-ACP -> NAD + 4-methyl-hexanoyl-ACP | cytosol | 1.3.1.0 | NOS7107_RS12285 | -
rxn05363_c0: 4-methyl-hexanoyl-ACP:malonyl-[acyl-carrier-protein] C-acyltransferase (decarboxylating) | Malonyl-acyl-carrierprotein- + 4-methyl-hexanoyl-ACP -> CO2 + ACP + 6-methyl-3-oxo-octanoyl-ACP | cytosol | 2.3.1.0 | NOS7107_RS08740 and NOS7107_RS23690 and NOS7107_RS13495 and NOS7107_RS12200 | -
rxn05364_c0: 6-methyl-3-oxo-octanoyl-ACP:NADP+ oxidoreductase | NADPH + H+ + 6-methyl-3-oxo-octanoyl-ACP <-> NADP + 6-methyl-3-hydroxy-octanoyl-ACP | cytosol | 1.1.1.0 | NOS7107_RS16125 and NOS7107_RS26365 and NOS7107_RS08525 and NOS7107_RS20990 and NOS7107_RS05520 and NOS7107_RS06580 and NOS7107_RS17425 and NOS7107_RS13775 and NOS7107_RS15935 and NOS7107_RS04745 and NOS7107_RS06735 | -
rxn05365_c0: 6-methyl-3-hydroxy-octanoyl-ACP hydro-lyase | 6-methyl-3-hydroxy-octanoyl-ACP -> H2O + 6-methyl-trans-oct-2-enoyl-ACP | cytosol | 4.2.1.0 | - | -
rxn05434_c0: 6-methyl-trans-oct-2-enoyl-ACP:NAD+ oxidoreductase (A-specific) | NADH + H+ + 6-methyl-trans-oct-2-enoyl-ACP -> NAD + 6-methyl-octanoyl-ACP | cytosol | 1.3.1.0 | NOS7107_RS12285 | -
rxn05367_c0: 6-methyl-octanoyl-ACP:malonyl-[acyl-carrier-protein] C-acyltransferase (decarboxylating) | Malonyl-acyl-carrierprotein- + 6-methyl-octanoyl-ACP -> CO2 + ACP + 8-methyl-3-oxo-decanoyl-ACP | cytosol | 2.3.1.0 | NOS7107_RS08740 and NOS7107_RS23690 and NOS7107_RS13495 and NOS7107_RS12200 | -
rxn05368_c0: 8-methyl-3-oxo-decanoyl-ACP:NADP+ oxidoreductase | NADPH + H+ + 8-methyl-3-oxo-decanoyl-ACP <-> NADP + 8-methyl-3-hydroxy-decanoyl-ACP | cytosol | 1.1.1.0 | NOS7107_RS26365 and NOS7107_RS08525 and NOS7107_RS20990 and NOS7107_RS04745 and NOS7107_RS06580 and NOS7107_RS05520 and NOS7107_RS17425 and NOS7107_RS13775 and NOS7107_RS15935 and NOS7107_RS16125 and NOS7107_RS06735 | -
rxn05369_c0: 8-methyl-3-hydroxy-decanoyl-ACP hydro-lyase | 8-methyl-3-hydroxy-decanoyl-ACP -> H2O + 8-methyl-trans-dec-2-enoyl-ACP | cytosol | 4.2.1.0 | - | -
rxn05435_c0: 8-methyl-trans-dec-2-enoyl-ACP:NAD+ oxidoreductase (A-specific) | NADH + H+ + 8-methyl-trans-dec-2-enoyl-ACP -> NAD + 8-methyl-decanoyl-ACP | cytosol | 1.3.1.0 | NOS7107_RS12285 | -
rxn05371_c0: 8-methyl-decanoyl-ACP:malonyl-[acyl-carrier-protein] C-acyltransferase (decarboxylating) | Malonyl-acyl-carrierprotein- + 8-methyl-decanoyl-ACP -> CO2 + ACP + 10-methyl-3-oxo-dodecanoyl-ACP | cytosol | 2.3.1.0 | NOS7107_RS08740 and NOS7107_RS23690 and NOS7107_RS13495 and NOS7107_RS12200 | -
rxn05372_c0: 10-methyl-3-oxo-dodecanoyl-ACP:NADP+ oxidoreductase | NADPH + H+ + 10-methyl-3-oxo-dodecanoyl-ACP <-> NADP + 10-methyl-3-hydroxy-dodecanoyl-ACP | cytosol | 1.1.1.0 | NOS7107_RS16125 and NOS7107_RS17425 and NOS7107_RS08525 and NOS7107_RS20990 and NOS7107_RS06580 and NOS7107_RS05520 and NOS7107_RS26365 and NOS7107_RS13775 and NOS7107_RS15935 and NOS7107_RS04745 and NOS7107_RS06735 | -